One subsystem of 1262756.0 (lanl/friendlyNets), a genome-scale metabolic model of Blautia sp. CAG:257: 13 reactions and 17 genes.
The model file names no subsystems; reactions are grouped by the subsystem or pathway that their identifiers have in BiGG, VMH, KEGG or MetaCyc, so a group may be only a fragment of its pathway.

1. ATP:D-ribose 5-phosphotransferase, EC 2.7.1.15
   ATP + D-Ribose → ADP + H+ + ribose-5-phosphate  (cytosol)
   Genes: CDA05966.1

2. D-ribose-5-phosphate aldose-ketose-isomerase, EC 5.3.1.6
   ribose-5-phosphate ⇌ D-Ribulose5-phosphate  (cytosol)
   Genes: CDA06383.1

3. D-Ribulose-5-phosphate 3-epimerase, EC 5.1.3.1
   D-Ribulose5-phosphate ⇌ D-Xylulose5-phosphate  (cytosol)
   Genes: CDA05585.1

4. Sedoheptulose-7-phosphate:D-glyceraldehyde-3-phosphate glycolaldehyde transferase, EC 2.2.1.1
   Glyceraldehyde3-phosphate + Sedoheptulose7-phosphate ⇌ ribose-5-phosphate + D-Xylulose5-phosphate  (cytosol)
   Genes: CDA05970.1 or CDA06127.1 or CDA05435.1 or CDA05436.1 or CDA05969.1 or CDA06126.1

5. ATP:D-ribose-5-phosphate diphosphotransferase, EC 2.7.6.1
   ATP + ribose-5-phosphate ⇌ AMP + H+ + PRPP  (cytosol)
   Genes: CDA05676.1 or CDA06601.1

6. D-Ribose 1,5-phosphomutase, EC 5.4.2.2, 5.4.2.7
   Ribose 1-phosphate ⇌ ribose-5-phosphate  (cytosol)
   Genes: CDA06639.1 or CDA06486.1

7. ATP:2-dehydro-3-deoxy-D-gluconate 6-phosphotransferase, EC 2.7.1.178, 2.7.1.45
   2-keto-3-deoxygluconate + ATP → 2-Keto-3-deoxy-6-phosphogluconate + ADP + H+  (cytosol)
   Genes: CDA06707.1

8. 6-Phospho-D-glucono-1,5-lactone lactonohydrolase, EC 3.1.1.31
   6-phospho-D-glucono-1-5-lactone + H2O → 6-Phospho-D-gluconate + H+  (cytosol)
   Genes: CDA04272.1

9. 2-Deoxy-D-ribose 1-phosphate 1,5-phosphomutase, EC 5.4.2.7
   deoxyribose-1-phosphate ⇌ deoxyribose-5-phosphate  (cytosol)
   Genes: CDA06639.1 or CDA06486.1

10. 2-deoxy-D-ribose-5-phosphate acetaldehyde-lyase (D-glyceraldehyde-3-phosphate-forming), EC 4.1.2.4
   deoxyribose-5-phosphate ⇌ Acetaldehyde + Glyceraldehyde3-phosphate  (cytosol)
   Genes: CDA06638.1

11. sedoheptulose-7-phosphate:D-glyceraldehyde-3-phosphate glyceronetransferase, EC 2.2.1.2
   Sedoheptulose7-phosphate + Glyceraldehyde3-phosphate ⇌ D-fructose-6-phosphate + D-Erythrose4-phosphate  (cytosol)
   Genes: CDA06125.1

12. TRANSALDOL-RXN, EC 2.2.1.2
   Glyceraldehyde3-phosphate + Sedoheptulose7-phosphate → D-Erythrose4-phosphate + 6-O-phosphonato-beta-D-fructofuranose  (cytosol)

13. Deoxyribokinase, EC 2.7.1.15
   ADP + H+ + deoxyribose-5-phosphate ⇌ ATP + Thyminose  (cytosol)
   Genes: CDA05966.1

Subsystem: Pentose phosphate pathway